A KEGG organism pathway
Organism: Pseudomonas chlororaphis subsp. piscium (Prokaryotes > Bacteria > other Gammaproteobacteria > Pseudomonas)
Projected from a reference pathway through KEGG orthologs, so not all of it need apply to this organism.
Only part of this genome's gene assignments is listed here.

## Reaction sequence 1
(1) Pyruvate => (S)-2-Acetolactate. (S)-2-Acetolactate + CO2 <=> 2 Pyruvate (R00226, EC 2.2.1.6). Catalysed by acetolactate synthase I/II/III large subunit: C4K32_4918, C4K32_5325; acetolactate synthase I/III small subunit: C4K32_5324.
(2) (S)-2-Acetolactate <=> 3-Hydroxy-3-methyl-2-oxobutanoic acid (R05071, EC 1.1.1.86). Catalysed by ketol-acid reductoisomerase: C4K32_5323.
(3) 3-Hydroxy-3-methyl-2-oxobutanoic acid => (R)-2,3-Dihydroxy-3-methylbutanoate. (R)-2,3-Dihydroxy-3-methylbutanoate + NADP+ <=> 3-Hydroxy-3-methyl-2-oxobutanoic acid + NADPH + H+ (R04440, EC 1.1.1.86). Catalysed by ketol-acid reductoisomerase: C4K32_5323.
  Alternative to steps 2-3: (S)-2-Acetolactate => (R)-2,3-Dihydroxy-3-methylbutanoate. (R)-2,3-Dihydroxy-3-methylbutanoate + NADP+ <=> (S)-2-Acetolactate + NADPH + H+ (R04439, EC 1.1.1.86). Catalysed by ketol-acid reductoisomerase: C4K32_5323.
(4) (R)-2,3-Dihydroxy-3-methylbutanoate => 3-Methyl-2-oxobutanoic acid. (R)-2,3-Dihydroxy-3-methylbutanoate <=> 3-Methyl-2-oxobutanoic acid + H2O (R04441, EC 4.2.1.9). Catalysed by dihydroxy-acid dehydratase: C4K32_5955.
(5) 3-Methyl-2-oxobutanoic acid <=> L-Valine. L-Valine + 2-Oxoglutarate <=> 3-Methyl-2-oxobutanoic acid + L-Glutamate (R01214, EC 2.6.1.42). Catalysed by branched-chain amino acid aminotransferase: C4K32_2457.
(6) New starting compound: 2-Oxobutanoate => (S)-2-Aceto-2-hydroxybutanoate. Pyruvate + 2-Oxobutanoate <=> (S)-2-Aceto-2-hydroxybutanoate + CO2 (R08648, EC 2.2.1.6). Catalysed by acetolactate synthase I/II/III large subunit: C4K32_4918, C4K32_5325; acetolactate synthase I/III small subunit: C4K32_5324.
(7) (S)-2-Aceto-2-hydroxybutanoate <=> (R)-3-Hydroxy-3-methyl-2-oxopentanoate (R05069, EC 1.1.1.86). Catalysed by ketol-acid reductoisomerase: C4K32_5323.
(8) (R)-3-Hydroxy-3-methyl-2-oxopentanoate => (R)-2,3-Dihydroxy-3-methylpentanoate. (R)-2,3-Dihydroxy-3-methylpentanoate + NADP+ <=> (R)-3-Hydroxy-3-methyl-2-oxopentanoate + NADPH + H+ (R05068, EC 1.1.1.86). Catalysed by ketol-acid reductoisomerase: C4K32_5323.
(9) (R)-2,3-Dihydroxy-3-methylpentanoate => (S)-3-Methyl-2-oxopentanoic acid. (R)-2,3-Dihydroxy-3-methylpentanoate <=> (S)-3-Methyl-2-oxopentanoic acid + H2O (R05070, EC 4.2.1.9). Catalysed by dihydroxy-acid dehydratase: C4K32_5955.
(10) (S)-3-Methyl-2-oxopentanoic acid <=> L-Isoleucine. L-Isoleucine + 2-Oxoglutarate <=> (S)-3-Methyl-2-oxopentanoic acid + L-Glutamate (R02199, EC 2.6.1.42). Catalysed by branched-chain amino acid aminotransferase: C4K32_2457.

## Reaction sequence 2 (genes listed for only part of it)
(1) L-Aspartate => 4-Phospho-L-aspartate. ATP + L-Aspartate <=> ADP + 4-Phospho-L-aspartate (R00480, EC 2.7.2.4). Catalysed by aspartate kinase: C4K32_4684.
(2) 4-Phospho-L-aspartate => L-Aspartate 4-semialdehyde. L-Aspartate 4-semialdehyde + Orthophosphate + NADP+ <=> 4-Phospho-L-aspartate + NADPH + H+ (R02291, EC 1.2.1.11). Catalysed by aspartate-semialdehyde dehydrogenase: C4K32_2105.
(3) L-Aspartate 4-semialdehyde => (2S,4S)-4-Hydroxy-2,3,4,5-tetrahydrodipicolinate. L-Aspartate 4-semialdehyde + Pyruvate <=> (2S,4S)-4-Hydroxy-2,3,4,5-tetrahydrodipicolinate + H2O (R10147, EC 4.3.3.7). Catalysed by 4-hydroxy-tetrahydrodipicolinate synthase: C4K32_1464, C4K32_1529.
(4) (2S,4S)-4-Hydroxy-2,3,4,5-tetrahydrodipicolinate => 2,3,4,5-Tetrahydrodipicolinate. 2,3,4,5-Tetrahydrodipicolinate + NAD+ + H2O <=> (2S,4S)-4-Hydroxy-2,3,4,5-tetrahydrodipicolinate + NADH + H+ (R04198, EC 1.17.1.8). Catalysed by 4-hydroxy-tetrahydrodipicolinate reductase: C4K32_0875. Alternatively: 2,3,4,5-Tetrahydrodipicolinate + NADP+ + H2O <=> (2S,4S)-4-Hydroxy-2,3,4,5-tetrahydrodipicolinate + NADPH + H+ (R04199, EC 1.17.1.8). Catalysed by 4-hydroxy-tetrahydrodipicolinate reductase: C4K32_0875.
(5) 2,3,4,5-Tetrahydrodipicolinate => N-Succinyl-2-L-amino-6-oxoheptanedioate. Succinyl-CoA + 2,3,4,5-Tetrahydrodipicolinate + H2O <=> CoA + N-Succinyl-2-L-amino-6-oxoheptanedioate (R04365, EC 2.3.1.117). Catalysed by 2,3,4,5-tetrahydropyridine-2,6-dicarboxylate N-succinyltransferase: C4K32_1240.
(6) N-Succinyl-2-L-amino-6-oxoheptanedioate => N-Succinyl-LL-2,6-diaminoheptanedioate. N-Succinyl-LL-2,6-diaminoheptanedioate + 2-Oxoglutarate <=> N-Succinyl-2-L-amino-6-oxoheptanedioate + L-Glutamate (R04475, EC 2.6.1.17). Catalysed by N-succinyldiaminopimelate aminotransferase: C4K32_1243.
(7) N-Succinyl-LL-2,6-diaminoheptanedioate => LL-2,6-Diaminoheptanedioate. N-Succinyl-LL-2,6-diaminoheptanedioate + H2O <=> Succinate + LL-2,6-Diaminoheptanedioate (R02734, EC 3.5.1.18). Catalysed by succinyl-diaminopimelate desuccinylase: C4K32_1235.
(8) LL-2,6-Diaminoheptanedioate => meso-2,6-Diaminoheptanedioate. Reaction R02735.
(9) meso-2,6-Diaminoheptanedioate => L-Lysine. meso-2,6-Diaminoheptanedioate <=> L-Lysine + CO2 (R00451, EC 4.1.1.20). Catalysed by diaminopimelate decarboxylase: C4K32_6083.

## Reaction sequence 3
(1) Chorismate => Anthranilate. Chorismate + Ammonia <=> Anthranilate + Pyruvate + H2O (R00985, EC 4.1.3.27). Catalysed by anthranilate synthase component I: C4K32_3174, C4K32_5685; anthranilate synthase component II: C4K32_3175, C4K32_5683. Alternatively: Chorismate + L-Glutamine <=> Anthranilate + Pyruvate + L-Glutamate (R00986, EC 4.1.3.27). Catalysed by anthranilate synthase component I: C4K32_3174, C4K32_5685; anthranilate synthase component II: C4K32_3175, C4K32_5683.
(2) Anthranilate => N-(5-Phospho-D-ribosyl)anthranilate. N-(5-Phospho-D-ribosyl)anthranilate + Diphosphate <=> Anthranilate + 5-Phospho-alpha-D-ribose 1-diphosphate (R01073, EC 2.4.2.18). Catalysed by anthranilate phosphoribosyltransferase: C4K32_5682.
(3) N-(5-Phospho-D-ribosyl)anthranilate <=> 1-(2-Carboxyphenylamino)-1-deoxy-D-ribulose 5-phosphate (R03509, EC 5.3.1.24). Catalysed by phosphoribosylanthranilate isomerase: C4K32_2110.
(4) 1-(2-Carboxyphenylamino)-1-deoxy-D-ribulose 5-phosphate => Indoleglycerol phosphate. 1-(2-Carboxyphenylamino)-1-deoxy-D-ribulose 5-phosphate <=> Indoleglycerol phosphate + CO2 + H2O (R03508, EC 4.1.1.48). Catalysed by indole-3-glycerol phosphate synthase: C4K32_5681.
(5) Indoleglycerol phosphate => L-Tryptophan. L-Serine + Indoleglycerol phosphate <=> L-Tryptophan + D-Glyceraldehyde 3-phosphate + H2O (R02722, EC 4.2.1.20). Catalysed by tryptophan synthase alpha chain: C4K32_0035; tryptophan synthase beta chain: C4K32_0036.

## Reaction sequence 4
(1) Glycerone phosphate <=> D-Glyceraldehyde 3-phosphate. D-Glyceraldehyde 3-phosphate <=> Glycerone phosphate (R01015, EC 5.3.1.1). Catalysed by triosephosphate isomerase (TIM): C4K32_0885.
(2) D-Glyceraldehyde 3-phosphate <=> 3-Phospho-D-glyceroyl phosphate. D-Glyceraldehyde 3-phosphate + Orthophosphate + NAD+ <=> 3-Phospho-D-glyceroyl phosphate + NADH + H+ (R01061, EC 1.2.1.12). Catalysed by glyceraldehyde 3-phosphate dehydrogenase (phosphorylating): C4K32_2050, C4K32_4810.
(3) 3-Phospho-D-glyceroyl phosphate <=> 3-Phospho-D-glycerate. ATP + 3-Phospho-D-glycerate <=> ADP + 3-Phospho-D-glyceroyl phosphate (R01512, EC 2.7.2.3). Catalysed by phosphoglycerate kinase: C4K32_5864.
(4) 3-Phospho-D-glycerate <=> 2-Phospho-D-glycerate. 2-Phospho-D-glycerate <=> 3-Phospho-D-glycerate (R01518, EC 5.4.2.12). Catalysed by 2,3-bisphosphoglycerate-independent phosphoglycerate mutase: C4K32_0380.
(5) 2-Phospho-D-glycerate <=> Phosphoenolpyruvate. 2-Phospho-D-glycerate <=> Phosphoenolpyruvate + H2O (R00658, EC 4.2.1.11). Catalysed by enolase 1/2/3: C4K32_1267.
(6) Phosphoenolpyruvate => Pyruvate. ATP + Pyruvate <=> ADP + Phosphoenolpyruvate (R00200, EC 2.7.1.40). Catalysed by pyruvate kinase: C4K32_1766, C4K32_4901.

## Reaction sequence 5
(1) L-Aspartate => 4-Phospho-L-aspartate. Reaction R00480 (C4K32_4684), as in step 1 of reaction sequence 2.
(2) 4-Phospho-L-aspartate => L-Aspartate 4-semialdehyde. Reaction R02291 (C4K32_2105), as in step 2 of reaction sequence 2.
(3) L-Aspartate 4-semialdehyde => L-Homoserine. L-Homoserine + NAD+ <=> L-Aspartate 4-semialdehyde + NADH + H+ (R01773, EC 1.1.1.3). Catalysed by homoserine dehydrogenase: C4K32_1173. Alternatively: L-Homoserine + NADP+ <=> L-Aspartate 4-semialdehyde + NADPH + H+ (R01775, EC 1.1.1.3). Catalysed by homoserine dehydrogenase: C4K32_1173.
(4) L-Homoserine => O-Phospho-L-homoserine. ATP + L-Homoserine <=> ADP + O-Phospho-L-homoserine (R01771, EC 2.7.1.39). Catalysed by phosphoserine / homoserine phosphotransferase: C4K32_1944; homoserine kinase type II: C4K32_0079.
(5) O-Phospho-L-homoserine => L-Threonine. O-Phospho-L-homoserine + H2O <=> L-Threonine + Orthophosphate (R01466, EC 4.2.3.1). Catalysed by threonine synthase: C4K32_1174.

## Reaction sequence 6 (genes listed for only part of it)
(1) Phosphoenolpyruvate + D-Erythrose 4-phosphate => 2-Dehydro-3-deoxy-D-arabino-heptonate 7-phosphate. Phosphoenolpyruvate + D-Erythrose 4-phosphate + H2O <=> 2-Dehydro-3-deoxy-D-arabino-heptonate 7-phosphate + Orthophosphate (R01826, EC 2.5.1.54). Catalysed by 3-deoxy-7-phosphoheptulonate synthase: C4K32_3736, C4K32_4414, C4K32_4433, C4K32_5261.
(2) 2-Dehydro-3-deoxy-D-arabino-heptonate 7-phosphate => 3-Dehydroquinate. 2-Dehydro-3-deoxy-D-arabino-heptonate 7-phosphate <=> 3-Dehydroquinate + Orthophosphate (R03083, EC 4.2.3.4). Catalysed by 3-dehydroquinate synthase: C4K32_0464.
(3) 3-Dehydroquinate => 3-Dehydroshikimate. Reaction R03084.
(4) 3-Dehydroshikimate => Shikimate. Reaction R02413.
(5) Shikimate => Shikimate 3-phosphate. ATP + Shikimate <=> ADP + Shikimate 3-phosphate (R02412, EC 2.7.1.71). Catalysed by shikimate kinase: C4K32_0463.
(6) Shikimate 3-phosphate => 5-O-(1-Carboxyvinyl)-3-phosphoshikimate. Phosphoenolpyruvate + Shikimate 3-phosphate <=> Orthophosphate + 5-O-(1-Carboxyvinyl)-3-phosphoshikimate (R03460, EC 2.5.1.19). Catalysed by cyclohexadieny/prephenate dehydrogenase / 3-phosphoshikimate 1-carboxyvinyltransferase: C4K32_4489.
(7) 5-O-(1-Carboxyvinyl)-3-phosphoshikimate => Chorismate. 5-O-(1-Carboxyvinyl)-3-phosphoshikimate <=> Chorismate + Orthophosphate (R01714, EC 4.2.3.5). Catalysed by chorismate synthase: C4K32_4530.

## Reaction sequence 7 (genes listed for only part of it)
(1) 5-Phospho-alpha-D-ribose 1-diphosphate => 1-(5-Phospho-D-ribosyl)-ATP. 1-(5-Phospho-D-ribosyl)-ATP + Diphosphate <=> ATP + 5-Phospho-alpha-D-ribose 1-diphosphate (R01071, EC 2.4.2.17). Catalysed by ATP phosphoribosyltransferase: C4K32_1012; ATP phosphoribosyltransferase regulatory subunit: C4K32_0580.
(2) 1-(5-Phospho-D-ribosyl)-ATP => Phosphoribosyl-AMP. 1-(5-Phospho-D-ribosyl)-ATP + H2O <=> Phosphoribosyl-AMP + Diphosphate (R04035, EC 3.6.1.31). Catalysed by phosphoribosyl-ATP pyrophosphohydrolase: C4K32_0435.
(3) Phosphoribosyl-AMP => 5-(5-Phospho-D-ribosylaminoformimino)-1-(5-phosphoribosyl)-imidazole-4-carboxamide. Reaction R04037.
(4) 5-(5-Phospho-D-ribosylaminoformimino)-1-(5-phosphoribosyl)-imidazole-4-carboxamide <=> N-(5'-Phospho-D-1'-ribulosylformimino)-5-amino-1-(5''-phospho-D-ribosyl)-4-imidazolecarboxamide (R04640, EC 5.3.1.16). Catalysed by phosphoribosylformimino-5-aminoimidazole carboxamide ribotide isomerase: C4K32_0374.
(5) N-(5'-Phospho-D-1'-ribulosylformimino)-5-amino-1-(5''-phospho-D-ribosyl)-4-imidazolecarboxamide => D-erythro-1-(Imidazol-4-yl)glycerol 3-phosphate. N-(5'-Phospho-D-1'-ribulosylformimino)-5-amino-1-(5''-phospho-D-ribosyl)-4-imidazolecarboxamide + L-Glutamine <=> D-erythro-1-(Imidazol-4-yl)glycerol 3-phosphate + 1-(5'-Phosphoribosyl)-5-amino-4-imidazolecarboxamide + L-Glutamate (R04558, EC 4.3.2.10). Catalysed by imidazole glycerol-phosphate synthase subunit HisF: C4K32_0375; imidazole glycerol-phosphate synthase subunit HisH: C4K32_0372.
(6) D-erythro-1-(Imidazol-4-yl)glycerol 3-phosphate => 3-(Imidazol-4-yl)-2-oxopropyl phosphate. D-erythro-1-(Imidazol-4-yl)glycerol 3-phosphate <=> 3-(Imidazol-4-yl)-2-oxopropyl phosphate + H2O (R03457, EC 4.2.1.19). Catalysed by imidazoleglycerol-phosphate dehydratase: C4K32_0371.
(7) 3-(Imidazol-4-yl)-2-oxopropyl phosphate => L-Histidinol phosphate. Reaction R03243.
(8) L-Histidinol phosphate => L-Histidinol. Reaction R03013.
(9) L-Histidinol => L-Histidinal. L-Histidinol + NAD+ <=> L-Histidinal + NADH + H+ (R03012, EC 1.1.1.23). Catalysed by histidinol dehydrogenase: C4K32_1013.
(10) L-Histidinal => L-Histidine. L-Histidinal + H2O + NAD+ <=> L-Histidine + NADH + H+ (R01163, EC 1.1.1.23). Catalysed by histidinol dehydrogenase: C4K32_1013.

## Reaction sequence 8
(1) D-Fructose 6-phosphate + D-Glyceraldehyde 3-phosphate <=> D-Erythrose 4-phosphate + D-Xylulose 5-phosphate (R01067, EC 2.2.1.1). Catalysed by transketolase: C4K32_5866.
(2) D-Erythrose 4-phosphate + D-Fructose 6-phosphate <=> Sedoheptulose 7-phosphate + D-Glyceraldehyde 3-phosphate. Sedoheptulose 7-phosphate + D-Glyceraldehyde 3-phosphate <=> D-Erythrose 4-phosphate + D-Fructose 6-phosphate (R08575, EC 2.2.1.2). Catalysed by transaldolase: C4K32_2069.
(3) Sedoheptulose 7-phosphate + D-Glyceraldehyde 3-phosphate <=> D-Ribose 5-phosphate + D-Xylulose 5-phosphate (R01641, EC 2.2.1.1). Catalysed by transketolase: C4K32_5866.
(4) D-Xylulose 5-phosphate <=> D-Ribulose 5-phosphate. D-Ribulose 5-phosphate <=> D-Xylulose 5-phosphate (R01529, EC 5.1.3.1). Catalysed by ribulose-phosphate 3-epimerase: C4K32_5687.
(5) D-Ribulose 5-phosphate <=> D-Ribose 5-phosphate. D-Ribose 5-phosphate <=> D-Ribulose 5-phosphate (R01056, EC 5.3.1.6). Catalysed by ribose 5-phosphate isomerase A: C4K32_5978; ribose 5-phosphate isomerase B: C4K32_3779.

## Reaction sequence 9
(1) Chorismate <=> Prephenate (R01715, EC 5.4.99.5). Catalysed by chorismate mutase: C4K32_0398; chorismate mutase / prephenate dehydratase: C4K32_4491.
(2) Prephenate => Phenylpyruvate. Prephenate <=> Phenylpyruvate + H2O + CO2 (R01373, EC 4.2.1.51, 4.2.1.91). Catalysed by cyclohexadienyl dehydratase: C4K32_1554; chorismate mutase / prephenate dehydratase: C4K32_4491.
(3) Phenylpyruvate => L-Phenylalanine. L-Phenylalanine + 2-Oxoglutarate <=> Phenylpyruvate + L-Glutamate (R00694, EC 2.6.1.1, 2.6.1.57). Catalysed by aspartate aminotransferase: C4K32_1678; aromatic-amino-acid transaminase: C4K32_2083.

## Reaction sequence 10 (genes listed for only part of it)
(1) L-Glutamate => N-Acetyl-L-glutamate. Acetyl-CoA + L-Glutamate <=> CoA + N-Acetyl-L-glutamate (R00259, EC 2.3.1.1). Catalysed by glutamate N-acetyltransferase / amino-acid N-acetyltransferase: C4K32_4881; amino-acid N-acetyltransferase: C4K32_6011.
(2) N-Acetyl-L-glutamate => N-Acetyl-L-glutamate 5-phosphate. ATP + N-Acetyl-L-glutamate <=> ADP + N-Acetyl-L-glutamate 5-phosphate (R02649, EC 2.7.2.8). Catalysed by acetylglutamate kinase: C4K32_6134.
(3) N-Acetyl-L-glutamate 5-phosphate => N-Acetyl-L-glutamate 5-semialdehyde. Reaction R03443.
(4) N-Acetyl-L-glutamate 5-semialdehyde => N-Acetylornithine. Reaction R02283.
(5) N-Acetylornithine => L-Ornithine. N-Acetylornithine + L-Glutamate <=> L-Ornithine + N-Acetyl-L-glutamate (R02282, EC 2.3.1.35). Catalysed by glutamate N-acetyltransferase / amino-acid N-acetyltransferase: C4K32_4881.

## Reaction sequence 11
(1) Chorismate => Prephenate. Reaction R01715 (C4K32_0398, C4K32_4491), as in step 1 of reaction sequence 9.
(2) Prephenate => L-Arogenate. Oxaloacetate + L-Arogenate <=> L-Aspartate + Prephenate (R01731, EC 2.6.1.57). Catalysed by aromatic-amino-acid transaminase: C4K32_2083.
(3) L-Arogenate => L-Tyrosine. L-Arogenate + NAD+ <=> L-Tyrosine + CO2 + NADH + H+ (R00732, EC 1.3.1.43). Catalysed by cyclohexadieny/prephenate dehydrogenase / 3-phosphoshikimate 1-carboxyvinyltransferase: C4K32_4489.

## Reaction sequence 12
(1) Oxaloacetate + Acetyl-CoA => Citrate. Citrate + CoA <=> Acetyl-CoA + H2O + Oxaloacetate (R00351, EC 2.3.3.1, 2.3.3.5). Catalysed by citrate synthase: C4K32_1793; 2-methylcitrate synthase: C4K32_1952.
(2) Citrate => Isocitrate. Citrate <=> cis-Aconitate + H2O (R01325, EC 4.2.1.3). Catalysed by aconitate hydratase: C4K32_2023; aconitate hydratase 2 / 2-methylisocitrate dehydratase: C4K32_2585. Then: Isocitrate <=> cis-Aconitate + H2O (R01900, EC 4.2.1.3). Catalysed by aconitate hydratase: C4K32_2023; aconitate hydratase 2 / 2-methylisocitrate dehydratase: C4K32_2585. Alternatively: Citrate <=> Isocitrate (R01324, EC 4.2.1.3). Catalysed by aconitate hydratase: C4K32_2023; aconitate hydratase 2 / 2-methylisocitrate dehydratase: C4K32_2585.
(3) Isocitrate => 2-Oxoglutarate. Isocitrate + NADP+ <=> Oxalosuccinate + NADPH + H+ (R01899, EC 1.1.1.42). Catalysed by isocitrate dehydrogenase: C4K32_3974, C4K32_3976. Then: Oxalosuccinate <=> 2-Oxoglutarate + CO2 (R00268, EC 1.1.1.42). Catalysed by isocitrate dehydrogenase: C4K32_3974, C4K32_3976. Alternatively: Isocitrate + NADP+ <=> 2-Oxoglutarate + CO2 + NADPH + H+ (R00267, EC 1.1.1.42). Catalysed by isocitrate dehydrogenase: C4K32_3974, C4K32_3976.

## Reaction sequence 13
(1) L-Glutamate => L-Glutamyl 5-phosphate. ATP + L-Glutamate <=> ADP + L-Glutamyl 5-phosphate (R00239, EC 2.7.2.11). Catalysed by glutamate 5-kinase: C4K32_5411.
(2) L-Glutamyl 5-phosphate => L-Glutamate 5-semialdehyde. L-Glutamate 5-semialdehyde + Orthophosphate + NADP+ <=> L-Glutamyl 5-phosphate + NADPH + H+ (R03313, EC 1.2.1.41). Catalysed by glutamate-5-semialdehyde dehydrogenase: C4K32_5534.
(3) L-Glutamate 5-semialdehyde => (S)-1-Pyrroline-5-carboxylate. L-Glutamate 5-semialdehyde <=> (S)-1-Pyrroline-5-carboxylate + H2O (R03314). Non-enzymatic.
(4) (S)-1-Pyrroline-5-carboxylate => L-Proline. L-Proline + NADP+ <=> (S)-1-Pyrroline-5-carboxylate + NADPH + H+ (R01251, EC 1.5.1.2). Catalysed by pyrroline-5-carboxylate reductase: C4K32_5919.

## Reaction sequence 14
(1) L-Serine + L-Homocysteine => L-Cystathionine. L-Serine + L-Homocysteine <=> L-Cystathionine + H2O (R01290, EC 4.2.1.22). Catalysed by cystathionine beta-synthase: C4K32_1812.
(2) L-Cystathionine => L-Cysteine. L-Cystathionine + H2O <=> L-Cysteine + Ammonia + 2-Oxobutanoate (R01001, EC 4.4.1.1). Catalysed by cystathionine gamma-lyase: C4K32_1811.

## Reaction sequence 15 (genes listed for only part of it)
(1) L-Aspartate => 4-Phospho-L-aspartate. Reaction R00480 (C4K32_4684), as in step 1 of reaction sequence 2.
(2) 4-Phospho-L-aspartate => L-Aspartate 4-semialdehyde. Reaction R02291 (C4K32_2105), as in step 2 of reaction sequence 2.
(3) L-Aspartate 4-semialdehyde => L-Homoserine. Reaction R01773 (C4K32_1173), as in step 3 of reaction sequence 5. Alternatively: Reaction R01775 (C4K32_1173), as in step 3 of reaction sequence 5.
(4) L-Homoserine => O-Succinyl-L-homoserine. Succinyl-CoA + L-Homoserine <=> CoA + O-Succinyl-L-homoserine (R01777, EC 2.3.1.46). Catalysed by homoserine O-acetyltransferase/O-succinyltransferase: C4K32_5922.
(5) O-Succinyl-L-homoserine => L-Cystathionine. Reaction R03260.
(6) From the product of step 3: L-Homoserine => O-Phospho-L-homoserine. Reaction R01771 (C4K32_1944, C4K32_0079), as in step 4 of reaction sequence 5.
(7) O-Phospho-L-homoserine => L-Cystathionine. Reaction R13363.
(8) L-Cystathionine => L-Homocysteine. Reaction R01286.
(9) L-Homocysteine => L-Methionine. 5-Methyltetrahydrofolate + L-Homocysteine <=> Tetrahydrofolate + L-Methionine (R00946, EC 2.1.1.13). Catalysed by 5-methyltetrahydrofolate--homocysteine methyltransferase: C4K32_3805. Alternatively: 5-Methyltetrahydropteroyltri-L-glutamate + L-Homocysteine <=> Tetrahydropteroyltri-L-glutamate + L-Methionine (R04405, EC 2.1.1.14). Catalysed by 5-methyltetrahydropteroyltriglutamate--homocysteine methyltransferase: C4K32_5003.

## Reaction sequence 16
(1) Chorismate => Prephenate. Reaction R01715 (C4K32_0398, C4K32_4491), as in step 1 of reaction sequence 9.
(2) Prephenate => 3-(4-Hydroxyphenyl)pyruvate. Prephenate + NAD+ <=> 3-(4-Hydroxyphenyl)pyruvate + CO2 + NADH + H+ (R01728, EC 1.3.1.12). Catalysed by cyclohexadieny/prephenate dehydrogenase / 3-phosphoshikimate 1-carboxyvinyltransferase: C4K32_4489.
(3) 3-(4-Hydroxyphenyl)pyruvate => L-Tyrosine. L-Tyrosine + 2-Oxoglutarate <=> 3-(4-Hydroxyphenyl)pyruvate + L-Glutamate (R00734, EC 2.6.1.1, 2.6.1.57). Catalysed by aspartate aminotransferase: C4K32_1678; aromatic-amino-acid transaminase: C4K32_2083.

## Reaction sequence 17 (genes listed for only part of it)
(1) Pyruvate => (R)-2-Methylmalate. Reaction R07399.
(2) (R)-2-Methylmalate => 2-Methylmaleate. (R)-2-Methylmalate <=> 2-Methylmaleate + H2O (R03896, EC 4.2.1.35). Catalysed by 3-isopropylmalate/(R)-2-methylmalate dehydratase large subunit: C4K32_2101; 3-isopropylmalate/(R)-2-methylmalate dehydratase small subunit: C4K32_2102.
(3) 2-Methylmaleate => D-erythro-3-Methylmalate. 2-Methylmaleate + H2O <=> D-erythro-3-Methylmalate (R03898, EC 4.2.1.35). Catalysed by 3-isopropylmalate/(R)-2-methylmalate dehydratase large subunit: C4K32_2101; 3-isopropylmalate/(R)-2-methylmalate dehydratase small subunit: C4K32_2102.
(4) D-erythro-3-Methylmalate => 2-Oxobutanoate. 2-Oxobutanoate + CO2 + NADH + H+ <=> D-erythro-3-Methylmalate + NAD+ (R00994, EC 1.1.1.85). Catalysed by 3-isopropylmalate dehydrogenase: C4K32_2104.

## Reaction sequence 18 (genes listed for only part of it)
(1) 3-Phospho-D-glycerate <=> 3-Phosphonooxypyruvate. Reaction R01513.
(2) 3-Phosphonooxypyruvate <=> O-Phospho-L-serine. O-Phospho-L-serine + 2-Oxoglutarate <=> 3-Phosphonooxypyruvate + L-Glutamate (R04173, EC 2.6.1.52). Catalysed by phosphoserine aminotransferase: C4K32_4492.
(3) O-Phospho-L-serine => L-Serine. O-Phospho-L-serine + H2O <=> L-Serine + Orthophosphate (R00582, EC 3.1.3.3). Catalysed by phosphoserine phosphatase: C4K32_0559; phosphoserine / homoserine phosphotransferase: C4K32_1944.

## Reaction sequence 19 (genes listed for only part of it)
(1) Carbamoyl phosphate + L-Ornithine => L-Citrulline. Reaction R01398.
(2) L-Citrulline + L-Aspartate => N-(L-Arginino)succinate. ATP + L-Citrulline + L-Aspartate <=> AMP + Diphosphate + N-(L-Arginino)succinate (R01954, EC 6.3.4.5). Catalysed by argininosuccinate synthase: C4K32_4962.
(3) N-(L-Arginino)succinate => L-Arginine + Fumarate. N-(L-Arginino)succinate <=> Fumarate + L-Arginine (R01086, EC 4.3.2.1). Catalysed by argininosuccinate lyase: C4K32_6074.

## Further reactions
  L-Threonine => 2-Oxobutanoate. L-Threonine <=> 2-Oxobutanoate + Ammonia (R00996, EC 4.3.1.19). Catalysed by L-serine/L-threonine ammonia-lyase: C4K32_2766.
  L-Methionine => S-Adenosyl-L-methionine. Orthophosphate + Diphosphate + S-Adenosyl-L-methionine <=> ATP + L-Methionine + H2O (R00177, EC 2.5.1.6). Catalysed by S-adenosylmethionine synthetase: C4K32_5868.
  D-Fructose 1,6-bisphosphate <=> D-Glyceraldehyde 3-phosphate. D-Fructose 1,6-bisphosphate <=> Glycerone phosphate + D-Glyceraldehyde 3-phosphate (R01068, EC 4.1.2.13). Catalysed by fructose-bisphosphate aldolase, class II: C4K32_5861.
  L-Arogenate => L-Phenylalanine. L-Arogenate <=> L-Phenylalanine + H2O + CO2 (R00691, EC 4.2.1.51, 4.2.1.91). Catalysed by cyclohexadienyl dehydratase: C4K32_1554; chorismate mutase / prephenate dehydratase: C4K32_4491.
  D-Ribose 5-phosphate => 5-Phospho-alpha-D-ribose 1-diphosphate. ATP + D-Ribose 5-phosphate <=> AMP + 5-Phospho-alpha-D-ribose 1-diphosphate (R01049, EC 2.7.6.1). Catalysed by ribose-phosphate pyrophosphokinase: C4K32_5230.
  L-Aspartate 4-semialdehyde => L-2,4-Diaminobutanoate. L-Glutamate + L-Aspartate 4-semialdehyde <=> 2-Oxoglutarate + L-2,4-Diaminobutanoate (R06977, EC 2.6.1.76). Catalysed by diaminobutyrate-2-oxoglutarate transaminase: C4K32_4350.
  Pyruvate => Oxaloacetate. ATP + Pyruvate + HCO3- <=> ADP + Orthophosphate + Oxaloacetate (R00344, EC 6.4.1.1). Catalysed by pyruvate carboxylase subunit A: C4K32_6228; pyruvate carboxylase subunit B: C4K32_6227.
  3-Methyl-2-oxobutanoic acid => alpha-Isopropylmalate. alpha-Isopropylmalate + CoA <=> Acetyl-CoA + 3-Methyl-2-oxobutanoic acid + H2O (R01213, EC 2.3.3.13). Catalysed by 2-isopropylmalate synthase: C4K32_5056.
  alpha-Isopropylmalate => (2R,3S)-3-Isopropylmalate. (2R,3S)-3-Isopropylmalate <=> alpha-Isopropylmalate (R10170, EC 4.2.1.33). Catalysed by 3-isopropylmalate/(R)-2-methylmalate dehydratase large subunit: C4K32_2101; 3-isopropylmalate/(R)-2-methylmalate dehydratase small subunit: C4K32_2102.
  (2R,3S)-3-Isopropylmalate => 4-Methyl-2-oxopentanoate. (2R,3S)-3-Isopropylmalate + NAD+ <=> 4-Methyl-2-oxopentanoate + CO2 + NADH + H+ (R10052, EC 1.1.1.85). Catalysed by 3-isopropylmalate dehydrogenase: C4K32_2104.
  L-Aspartate <=> Oxaloacetate. L-Aspartate + 2-Oxoglutarate <=> Oxaloacetate + L-Glutamate (R00355, EC 2.6.1.1). Catalysed by aspartate aminotransferase: C4K32_1678.
  L-Aspartate => L-Asparagine. ATP + L-Aspartate + L-Glutamine + H2O <=> AMP + Diphosphate + L-Asparagine + L-Glutamate (R00578, EC 6.3.5.4). Catalysed by asparagine synthase (glutamine-hydrolysing): C4K32_4475.
  L-Glutamate => L-Glutamine. ATP + L-Glutamate + Ammonia <=> ADP + Orthophosphate + L-Glutamine (R00253, EC 6.3.1.2). Catalysed by glutamine synthetase: C4K32_2220, C4K32_4667.
  L-Glutamine => L-Glutamate. 2 L-Glutamate + NADP+ <=> L-Glutamine + 2-Oxoglutarate + NADPH + H+ (R00114, EC 1.4.1.13). Catalysed by glutamate synthase (NADPH) large chain: C4K32_0466; glutamate synthase (NADPH) small chain: C4K32_0467.
  Glycine <=> L-Serine. 5,10-Methylenetetrahydrofolate + Glycine + H2O <=> Tetrahydrofolate + L-Serine (R00945, EC 2.1.2.1). Catalysed by glycine hydroxymethyltransferase: C4K32_3169.
  L-Serine => Pyruvate. L-Serine <=> Pyruvate + Ammonia (R00220, EC 4.3.1.17, 4.3.1.19). Catalysed by L-serine/L-threonine ammonia-lyase: C4K32_2766.
  2-Oxoglutarate <=> L-Glutamate. L-Alanine + 2-Oxoglutarate <=> Pyruvate + L-Glutamate (R00258, EC 2.6.1.2). Catalysed by alanine-synthesizing transaminase: C4K32_4407.
  (S)-1-Pyrroline-5-carboxylate => L-Proline. L-Proline + NAD+ <=> (S)-1-Pyrroline-5-carboxylate + NADH + H+ (R01248, EC 1.5.1.2). Catalysed by pyrroline-5-carboxylate reductase: C4K32_5919.
  L-Phenylalanine => L-Tyrosine. Tetrahydrobiopterin + L-Phenylalanine + Oxygen <=> Dihydrobiopterin + L-Tyrosine + H2O (R01795, EC 1.14.16.1). Catalysed by phenylalanine-4-hydroxylase: C4K32_1680.
  O-Acetyl-L-serine => S-Sulfo-L-cysteine. O-Acetyl-L-serine + Thiosulfate <=> S-Sulfo-L-cysteine + Acetate (R03132, EC 2.5.1.144). Catalysed by S-sulfo-L-cysteine synthase (O-acetyl-L-serine-dependent): C4K32_4629.
  L-Histidinol => L-Histidine. L-Histidinol + 2 NAD+ + H2O <=> L-Histidine + 2 NADH + 2 H+ (R01158, EC 1.1.1.23). Catalysed by histidinol dehydrogenase: C4K32_1013.
  L-Leucine <=> 4-Methyl-2-oxopentanoate. L-Leucine + 2-Oxoglutarate <=> 4-Methyl-2-oxopentanoate + L-Glutamate (R01090, EC 2.6.1.42). Catalysed by branched-chain amino acid aminotransferase: C4K32_2457.

This pathway is Biosynthesis of amino acids - Pseudomonas chlororaphis subsp. piscium.
KEGG pathway pchp01230
Class: Pathway map

This map presents a modular architecture of the biosynthesis pathways of twenty amino acids, which may be viewed as consisting of the core part and its extensions. The core part is the KEGG module for conversion of three-carbon compounds from glyceraldehyde-3P to pyruvate, together with the pathways around serine and glycine. This KEGG module is the most conserved one in the KEGG MODULE database and is found in almost all the completely sequenced genomes. The extensions are the pathways containing the reaction modules RM001, RM033, RM032, and RM002 for biosynthesis of branched-chain amino acids (left) and basic amino acids (bottom), and the pathways for biosynthesis of histidine and aromatic amino acids (top right). It is interesting to note that the so-called essential amino acids that cannot be synthesized in human and other organisms generally appear in these extensions. Furthermore, the bottom extension of basic amino acids appears to be most divergent containing multiple pathways for lysine biosynthesis and multiple gene sets for arginine biosynthesis.

## Modules complete in this genome
  Valine/isoleucine biosynthesis, pyruvate => valine / 2-oxobutanoate => isoleucine (M00019)
  Shikimate pathway, phosphoenolpyruvate + erythrose-4P => chorismate (M00022)
  Tryptophan biosynthesis, chorismate => tryptophan (M00023)
  Phenylalanine biosynthesis, chorismate => phenylpyruvate => phenylalanine (M00024)
  Histidine biosynthesis, PRPP => histidine (M00026)
  Ornithine biosynthesis, glutamate => ornithine (M00028)
  Tyrosine biosynthesis, chorismate => arogenate => tyrosine (M00040)
  Cysteine biosynthesis, homocysteine + serine => cysteine (M00338)
  Citrate cycle, first carbon oxidation, oxaloacetate => 2-oxoglutarate (M00010)
  Glycolysis, core module involving three-carbon compounds (M00002)
  PRPP biosynthesis, ribose-5P => PRPP (M00005)
  Pentose phosphate pathway, non-oxidative phase, fructose-6P => ribose-5P (M00007)
  Proline biosynthesis, glutamate => proline (M00015)
  Lysine biosynthesis, succinyl-DAP pathway, aspartate => lysine (M00016)
  Threonine biosynthesis, aspartate => homoserine => threonine (M00018)
  Isoleucine biosynthesis, threonine => 2-oxobutanoate => isoleucine (M00570)
  Leucine biosynthesis, 2-oxoisovalerate => 2-oxoisocaproate (M00432)
